Mycoplasma pulmonis UAB CTIP SEED model (ModelSEED/ProjectNotebooks): L-ascorbate utilization (and related gene clusters)
Organism: Mycoplasmopsis pulmonis UAB CTIP
3 reactions and 3 genes.

reaction | equation | compartment | EC | gene rule | PMID
3-dehydro-L-gulonate-6-phosphate carboxy-lyase | H+ + 3-keto-L-gulonate-6-phosphate -> CO2 + L-Xylulose 5-phosphate | cytosol | 4.1.1.85 | peg.597 | -
L-ribulose-5-phosphate 3-epimerase | L-ribulose-5-phosphate <-> L-Xylulose 5-phosphate | cytosol | 5.1.3.22 | peg.598 | -
L-ribulose-5-phosphate 4-epimerase | L-ribulose-5-phosphate <-> D-Xylulose5-phosphate | cytosol | 5.1.3.4 | peg.599 | -

Genes: peg.597, peg.598, peg.599